One subsystem of Fischerella-sp-NIES-3754 (paromita98/RECONSTRUCTION-OF-GENOME-SCALE-METABOLIC-MODEL), a genome-scale metabolic model of an organism or community that the file does not name: 7 reactions and 2 genes.

1. L-Glutamate:NAD+ oxidoreductase (deaminating), EC 1.4.1.2
   H2O + NAD + L-Glutamate <=> H+ + NH3 + NADH + 2-Oxoglutarate  (cytosol)

2. beta-alanine:2-oxoglutarate aminotransferase, EC 2.6.1.120
   2-Oxoglutarate + beta-Alanine <=> L-Glutamate + 3-Oxopropanoate  (cytosol)
   Genes: NZ_AP017305_1_2842600_2843820

3. Butanoyl-CoA:acetate CoA-transferase, EC 2.8.3.1, 2.8.3.8
   Acetate + Butyryl-CoA <=> Acetyl-CoA + Butyrate  (cytosol)
   Genes: NZ_AP017305_1_3022753_3021707

4. Acetoacetyl-CoA:acetate CoA-transferase, EC 2.8.3.1, 2.8.3.8
   Acetate + Acetoacetyl-CoA <=> Acetyl-CoA + Acetoacetate  (cytosol)
   Genes: NZ_AP017305_1_3022753_3021707

5. 3-hydroxy-5-oxohexanoyl-CoA:acetate CoA-transferase, EC 2.8.3.1, 2.8.3.8
   H+ + Acetyl-CoA + 3-Hydroxy-5-oxohexanoate <=> Acetate + 3-Hydroxy-5-oxohexanoyl-CoA  (cytosol)
   Genes: NZ_AP017305_1_3022753_3021707

6. Acyl-CoA:acetate CoA-transferase, EC 2.8.3.1, 2.8.3.8
   Acetate + Acyl-CoA => H+ + Acetyl-CoA + Alkanate  (cytosol)
   Genes: NZ_AP017305_1_3022753_3021707

7. Acetyl-CoA:hexanoate-CoA transferase, EC 2.8.3.1, 2.8.3.8
   Acetyl-CoA + Hexanoate <=> Acetate + Hexanoyl-CoA  (cytosol)
   Genes: NZ_AP017305_1_3022753_3021707

Subsystem: 4-aminobutanoate degradation V